Cardiolipin Biosynthesis CL(10:0/14:1(11Z)/16:0/26:0) (SMP0003535, PW004333)

Organism: Saccharomyces cerevisiae
Category: Metabolite Pathway / Metabolic

Description
The biosynthesis of cardiolipin (CL) begins in the endoplasmic reticulum. Glycerone phosphate interacts with an NADPH resulting in the release of NADP and glycerol 3-phosphate. Glycerol 3-phosphate reacts with glycerol-3-phosphate O-acyltransferase resulting in the release of 1-acyl-sn-glycerol 3-phosphate (lysophosphatidic acid or LysoPA). The resulting compound reacts with an acyl-CoA via lysophosphatidate acyltransferase, resulting in the release of a phosphatidic acid (PA or 1,2-diacyl-sn-glycerol 3-phosphate). Phosphatidic acid is transported to the mitochondrial outer membrane. Once in, it gets transported into the mitochondrial inner membrane. The phosphatidic acid reacts with cytidine triphosphate through a phosphatidate cytidyltransferase resulting in the release of a CDP-diacylglycerol (CDP-DG). The resulting compound reacts with a glycerol 3-phosphate through a CDP-diacylglycerol-glycerol-3-phosphate 3-phosphatidyltransferase resulting in the release of cytidine monophosphate and phosphatidylglycerophosphate (PGP). PGP reacts with phosphatidylglycerophosphatase GEP4 resulting in the release of phosphatidylglycerol (PG). PG reacts with a CDP-DG through a cardiolipin synthase resulting in the release of CL and cytidine monophosphate. Cardiolipin remodelling begins with the removal of an acyl chain to form 1-monolysocardiolipin (1-MLCL) via the lipase Cld1p. This is followed by the enzyme Taz1p transferring an acyl chain from a phospholipid (e.g. phosphatidylcholine) to reform cardiolipin.

Reactions
1. Hydrogen Ion + Glycerone phosphate + NADPH => NADP + Glycerol 3-phosphate
2. (2E)-Hexadecenoyl-CoA + Glycerol 3-phosphate => Coenzyme A + 1-palmitoylglycerol 3-phosphate; catalysed by Glycerol-3-phosphate O-acyltransferase (GPT2, SCT1)
3. Palmityl-CoA + 1-palmitoylglycerol 3-phosphate => Coenzyme A + PA(10:0/14:1(11Z)); catalysed by oleoyl-CoA: lysophosphatidate acyltransferase (LOA1, ALE1, TGL4, SLC1, TGL5)
4. Transport: PA(10:0/14:1(11Z)) [Endoplasmic Reticulum] => PA(10:0/14:1(11Z)) [Mitochondrial Outer Membrane]; transporter: ERMES COMPLEX (MMM1, MDM12, MDM10, MDM34)
5. Transport: PA(10:0/14:1(11Z)) [Mitochondrial Outer Membrane] => PA(10:0/14:1(11Z)) [Inner Membrane]; transporter: Ups1/Mdm35p heterodimer (UPS1, MDM35)
6. Cytidine triphosphate + Hydrogen Ion + PA(10:0/14:1(11Z)) => CDP-DG(10:0/14:1(11Z)) + Pyrophosphate; catalysed by Phosphatidate cytidylyltransferase (CDS1, TAM41); EC 2.7.7.41
7. CDP-DG(10:0/14:1(11Z)) + Glycerol 3-phosphate => Cytidine monophosphate + PGP(16:0/16:0) + Hydrogen Ion; catalysed by CDP-diacylglycerol--glycerol-3-phosphate 3-phosphatidyltransferase (PGS1); EC 2.7.8.5
8. Water + PGP(16:0/16:0) => PG(16:0/16:0) + Phosphate; catalysed by Phosphatidylglycerophosphatase GEP4, mitochondrial (GEP4); EC 3.1.3.27
9. PG(16:0/16:0) + CDP-DG(16:0/26:0) => Cytidine monophosphate + Hydrogen Ion + CL(10:0/14:1(11Z)/16:0/26:0); catalysed by Cardiolipin synthase (CMP-forming) (CRD1); EC 2.7.8.41
10. CL(10:0/14:1(11Z)/16:0/26:0) => CL(10:0/14:1(11Z)/16:0/26:0) (the change is not specified)
11. CL(10:0/14:1(11Z)/16:0/26:0) => 1-MLCL(0:0/16:0/16:0/16:0); catalysed by lipase Cldp1 (CENPK1137D_3078)
12. 1-MLCL(0:0/16:0/16:0/16:0) => 2-MLCL(16:0/16:0/16:0/0:0)
13. 2-MLCL(16:0/16:0/16:0/0:0) => 2-MLCL(16:0/16:0/16:0/0:0) (the change is not specified)
14. 2-MLCL(16:0/16:0/16:0/0:0) => CL(10:0/14:1(11Z)/16:0/26:0); catalysed by transacylase Taz1p (CENPK1137D_1833)

Proteins
Glycerol-3-phosphate O-acyltransferase 2 (GPT2, P36148); Glycerol-3-phosphate O-acyltransferase 1 (SCT1, P32784); acyl-CoA:lyso-phospholipid acyltransferase (ALE1, Q08548); Probable 1-acyl-sn-glycerol-3-phosphate acyltransferase (SLC1, P33333); Lipase 4 (TGL4, P36165); Lysophosphatidic acid:oleoyl-CoA acyltransferase 1 (LOA1, Q06508); Lipase 5 (TGL5, Q12043); CDP-diacylglycerol--glycerol-3-phosphate 3-phosphatidyltransferase (PGS1, P25578); Phosphatidate cytidylyltransferase, mitochondrial (TAM41, P53230); Phosphatidylglycerophosphatase GEP4, mitochondrial (GEP4, P38812); Protein UPS1, mitochondrial (UPS1, Q05776); Mitochondrial distribution and morphology protein 34 (MDM34, P53083); Phosphatidate cytidylyltransferase (CDS1, P38221); Mitochondrial distribution and morphology protein 35 (MDM35, O60200); Maintenance of mitochondrial morphology protein 1 (MMM1, P41800); Mitochondrial distribution and morphology protein 10 (MDM10, P18409); Mitochondrial distribution and morphology protein 12 (MDM12, Q92328); Cardiolipin synthase (CMP-forming) (CRD1, Q07560); lipase Cldp1 (CENPK1137D_3078, N1P9W4); transacylase Taz1p (CENPK1137D_1833, N1NWI7)

Metabolites
(2E)-Hexadecenoyl-CoA; 1-MLCL(0:0/16:0/16:0/16:0); 1-palmitoylglycerol 3-phosphate; 2-MLCL(16:0/16:0/16:0/0:0); CDP-DG(10:0/14:1(11Z)); CDP-DG(16:0/26:0); CL(10:0/14:1(11Z)/16:0/26:0); Coenzyme A; Cytidine monophosphate; Cytidine triphosphate; Glycerol 3-phosphate; Glycerone phosphate; Hydrogen Ion; NADP; NADPH; PA(10:0/14:1(11Z)); PG(16:0/16:0); PGP(16:0/16:0); Palmityl-CoA; Phosphate; Pyrophosphate; Water

References
PMID 8196651, PMID 7961476, PMID 15210723, PMID 7476212, PMID 8789261, PMID 9169874, PMID 11544256, PMID 8196765, PMID 24374639, PMID 7608137, PMID 1332308, PMID 8972579, PMID 8203164